Pyrimidine synthesis in Ruminococcus bicirculans ERR1022408
Subsystem of AGORA2 Ruminococcus bicirculans ERR1022408, a genome-scale metabolic model of Ruminococcus bicirculans ERR1022408, version 2.01. It holds 13 reactions and 17 genes.

1. Carbamoyl-Phosphate Synthase (Glutamine-Hydrolysing), EC 6.3.5.5
   2 ATP + L-glutamine + H2O + Bicarbonate -> 2 ADP + Carbamoyl phosphate + L-glutamate + 2 H+ + phosphate  (cytosol)
   Genes: ERR1022408.contigs.RAST.CDS.2043 and ERR1022408.contigs.RAST.CDS.2044

2. aspartate carbamoyltransferase, EC 2.1.3.2
   L-aspartate + Carbamoyl phosphate -> N-Carbamoyl-L-aspartate + H+ + phosphate  (cytosol)
   Genes: ERR1022408.contigs.RAST.CDS.2223

3. Dihydroorotase, EC 3.5.2.3
   (S)-dihydroorotate + H2O <-> N-Carbamoyl-L-aspartate + H+  (cytosol)
   Genes: ERR1022408.contigs.RAST.CDS.761

4. CTP Synthase (Glutamine), EC 6.3.4.2
   ATP + L-glutamine + H2O + UTP -> ADP + CTP + L-glutamate + 2 H+ + phosphate  (cytosol)
   Genes: ERR1022408.contigs.RAST.CDS.2234

5. dihydoorotic acid dehydrogenase (quinone8), EC 1.3.5.2
   (S)-dihydroorotate + Ubiquinone-8 -> Orotate + Ubiquinol-8  (cytosol)
   Genes: ERR1022408.contigs.RAST.CDS.758 and ERR1022408.contigs.RAST.CDS.757

6. Orotidine-5-phosphate pyrophosphate phosphoribosyltransferase, EC 2.4.2.10
   Orotate + 5-Phospho-alpha-D-ribose 1-diphosphate -> Orotidine 5-phosphate + Diphosphate  (cytosol)
   Genes: ERR1022408.contigs.RAST.CDS.2174

7. Orotidine-5-Phosphate Decarboxylase, EC 4.1.1.23
   H+ + Orotidine 5-phosphate -> CO2 + UMP  (cytosol)
   Genes: ERR1022408.contigs.RAST.CDS.760

8. dihydroorotic acid (menaquinone-8), EC 1.3.5.2
   (S)-dihydroorotate + Menaquinone 8 -> Menaquinol 8 + Orotate  (cytosol)
   Genes: ERR1022408.contigs.RAST.CDS.757 and ERR1022408.contigs.RAST.CDS.758

9. thymidine kinase GTPThymidine, EC 2.7.1.21
   GTP + Thymidine -> dTMP + GDP + H+  (cytosol)

10. Uridine Kinase (ATP:Uridine), EC 2.7.1.213, 2.7.1.48
   ATP + Uridine -> ADP + H+ + UMP  (cytosol)
   Genes: ERR1022408.contigs.RAST.CDS.561

11. uridine kinase (GTP:Uridine), EC 2.7.1.48
   GTP + Uridine -> GDP + H+ + UMP  (cytosol)
   Genes: ERR1022408.contigs.RAST.CDS.561

12. uridine kinase (ITP:Uridine), EC 2.7.1.48
   ITP(3-) + Uridine -> H+ + IDP(3-) + UMP  (cytosol)
   Genes: ERR1022408.contigs.RAST.CDS.561

13. yUMP synthetase, EC 4.2.1.70
   alpha-D-Ribose 5-phosphate + uracil <-> H2O + Pseudouridine 5-phosphate  (cytosol)
   Genes: (ERR1022408.contigs.RAST.CDS.2005 and ERR1022408.contigs.RAST.CDS.2334) or (ERR1022408.contigs.RAST.CDS.1836 and unknown genes and ERR1022408.contigs.RAST.CDS.1175 and ERR1022408.contigs.RAST.CDS.2681 and (ERR1022408.contigs.RAST.CDS.1502 or ERR1022408.contigs.RAST.CDS.2096))